Mismatch repair - Rhodococcus sp. PAMC28705
KEGG pathway rhpm03430
Organism: Rhodococcus sp. PAMC28705 (Prokaryotes > Bacteria > Actinomycetota > Rhodococcus)
Genes are placed on KEGG's reference pathway by orthology. The organism may not use every step.
Only part of this genome's gene assignments is listed here.
Class: Genetic Information Processing > Replication and repair

Genes:
dnaE (E5769_15705): DNA polymerase III subunit alpha [K02337; EC 2.7.7.7]
